Organism: Bos taurus
Category: Metabolic
Propagated by homology from PW041025

Reactions among these elements:
1. Dihydroxyacetone phosphate + NADH => Glycerol 3-phosphate + NAD; enzyme: Glycerol-3-phosphate dehydrogenase [NAD(+)], cytoplasmic (GPD1)
2. Isoeicosanoyl-CoA + Glycerol 3-phosphate => Coenzyme A + LysoPA(i-20:0/0:0); enzyme: Glycerol-3-phosphate acyltransferase (GNPAT)
3. LysoPA(i-20:0/0:0) + Eicosanoyl-CoA => Coenzyme A + PA(i-20:0/20:0); enzyme: 1-Acyl-sn-glycerol-3-phosphate acyltransferase
4. PA(i-20:0/20:0) + Water => DG(i-20:0/20:0/0:0) + Phosphate; enzyme: Phosphatidate phosphatase
5. DG(i-20:0/20:0/0:0) + Isoheptadecanoyl-CoA => TG(i-20:0/20:0/i-17:0) + Coenzyme A; enzyme: Diacylglycerol O-acyltransferase

Proteins:
Glycerol-3-phosphate dehydrogenase [NAD(+)], cytoplasmic (GPD1, Q5EA88)

Metabolites:
Coenzyme A; DG(i-20:0/20:0/0:0); Dihydroxyacetone phosphate; Eicosanoyl-CoA; Glycerol 3-phosphate; Hydrogen Ion; Isoeicosanoyl-CoA; Isoheptadecanoyl-CoA; LysoPA(i-20:0/0:0); NAD; NADH; PA(i-20:0/20:0); Phosphate; TG(i-20:0/20:0/i-17:0); Water

Summary:
A triglyceride (TG, triacylglycerol, TAG, or triacylglyceride) is an ester derived from glycerol and three fatty acids. Triglycerides are the main constituents of body fat in humans and other animals, as well as vegetable fat. They are also present in the blood to enable the bidirectional transference of adipose fat and blood glucose from the liver, and are a major component of human skin oils. (Wikipedia) De novo biosynthesis of triglycerides is also known as the phosphatidic acid pathway, and it is mainly associated with the liver and adipose tissue. All membrane-localized enzymes are coloured dark green in the image. First, dihydroxyacetone phosphate (or glycerone phosphate) from glycolysis is used by the cytosolic enzyme glycerol-3-phosphate dehydrogenase [NAD(+)] to synthesize sn-glycerol 3-phosphate. Second, the mitochondrial outer membrane enzyme glycerol-3-phosphate acyltransferase esterifies an acyl-group to the sn-1 position of sn-glycerol 3-phosphate to form 1-acyl-sn-glycerol 3-phosphate (lysophosphatidic acid or LPA). The next three steps are localized to the endoplasmic reticulum membrane. The enzyme 1-acyl-sn-glycerol-3-phosphate acyltransferase converts LPA into phosphatidic acid (1,2-diacyl-sn-glycerol 3-phosphate) by esterifying an acyl-group to the sn-2 position of the glycerol backbone. Next, magnesium-dependent phosphatidate phosphatase catalyzes the conversion of phosphatidic acid into diacylglycerol. Last, the enzyme diacylglycerol O-acyltransferase synthesizes triacylglycerol from diacylglycerol and a fatty acyl-CoA.

Pathway: De Novo Triacylglycerol Biosynthesis TG(i-20:0/20:0/i-17:0) (PW165582)